One subsystem of 160490.10 (emmamglass/Bacterial_Pathogens_GENRE_Database), a genome-scale metabolic model of Streptococcus pyogenes M1 GAS: 81 reactions and 90 genes.
The model file names no subsystems; reactions are grouped by the subsystem or pathway that their identifiers have in BiGG, VMH, KEGG or MetaCyc, so a group may be only a fragment of its pathway.
The model names genes by KEGG entries, such as sula:BFU36_10370. These are probably homologs, not this organism's own genes.

reaction | equation | compartment | EC | gene rule | PMID
Adp-Ribose Pyrophosphatase | ADPribose + H2O => AMP + ribose-5-phosphate + 2 H+ | cytosol | 3.6.1.-, 3.6.1.13, 3.6.1.21 | sula:BFU36_10370 or spy:SPy_0444 | -
Sulfate Adenylyltransferase | PPi + APS => Sulfate + ATP | cytosol | 2.7.7.4 | gur:Gura_3828 or fer:FNB15_04195 or bvl:BF3285c1_0489 or rpe:RPE_1761 or gao:A2G06_08380 | -
Adenylylsulfate Kinase | ATP + APS <=> 3-phosphoadenylylsulfate + ADP + H+ | cytosol | 2.7.1.25 | gur:Gura_3828 or fer:FNB15_04195 or bvl:BF3285c1_0489 or rpe:RPE_1761 | -
Deoxyadenosine 5'-Triphosphate:Dna Deoxynucleotidyltransferase (Dna-Directed) | PPi => dATP | cytosol | 2.7.7.7 | mcom:NCTC10178_00410 or spy:SPy_1407 or spy:SPy_1961 or spy:SPy_1284 or spz:M5005_Spy1582 or spy:SPy_1364 or kbs:EPA93_43445 or spy:SPy_0003 or epo:Epro_0972 or rrs:RoseRS_1899 or spy:SPy_0185 or spy:SPy_0400 | -
Dadp Phosphotransferase | ATP + dADP <=> ADP + dATP | cytosol | 2.7.4.6 | sds:SDEG_1223 or spg:SpyM3_0584 | -
2'-Deoxyadenosine 5'-Triphosphate:Oxydized-Thioredoxin 2'-Oxidoreductase | ATP + trdrd <=> H2O + dATP + trdox | cytosol | 1.17.4.2 | cace:CACET_c36640 | -
dATP:pyruvate 2-O-phosphotransferase | Phosphoenolpyruvate + H+ + dADP <=> Pyruvate + dATP | cytosol | 2.7.1.40 | spy:SPy_1282 | -
GTP:pyruvate 2-O-phosphotransferase | GDP + Phosphoenolpyruvate + H+ <=> Pyruvate + GTP | cytosol | 2.7.1.40 | spy:SPy_1282 | -
dATP:pyruvate O2-phosphotransferase | Phosphoenolpyruvate + H+ + dGDP <=> Pyruvate + dGTP | cytosol | 2.7.1.40 | spy:SPy_1282 | -
2'-Deoxyguanosine 5'-triphosphate diphosphohydrolase | H2O + dGTP => PPi + 2 H+ + dGMP | cytosol | 3.6.1.-, 3.6.1.19 | ntr:B0W44_04475 or spy:SPy_0362 | -
Dgmp Phosphotransferase | ATP + H+ + dGMP <=> ADP + dGDP | cytosol | 2.7.4.12, 2.7.4.8 | spy:SPy_1632 | -
2'-Deoxyguanosine 5'-diphosphate:oxidized-thioredoxin | GDP + trdrd <=> H2O + dGDP + trdox | cytosol | 1.17.4.1 | spy:SPy_1378 or jpo:G7058_09485 or spy:SPy_1375 or spy:SPy_0427 or spy:SPy_0425 or abi:Aboo_1160 | -
Dgdp Phosphotransferase | ATP + dGDP <=> ADP + dGTP | cytosol | 2.7.4.6 | sds:SDEG_1223 or spg:SpyM3_0584 | -
2'-Deoxyguanosine 5'-Triphosphate:Oxydized-Thioredoxin 2'-Oxidoreductase | GTP + trdrd <=> H2O + dGTP + trdox | cytosol | 1.17.4.2 | cace:CACET_c36640 | -
2'-Deoxyadenosine 5'-diphosphate:oxidized-thioredoxin | ADP + trdrd <=> dADP + H2O + trdox | cytosol | 1.17.4.1 | spy:SPy_1378 or jpo:G7058_09485 or spy:SPy_1375 or spy:SPy_0427 or spy:SPy_0425 or abi:Aboo_1160 | -
Atp:Damp Phosphotransferase | ATP + H+ + dAMP <=> ADP + dADP | cytosol | 2.7.4.11, 2.7.4.3 | spy:SPy_0074 | -
2'-Deoxyguanosine 5'-monophosphate phosphohydrolase | H2O + dGMP => Deoxyguanosine + Phosphate | cytosol | 3.1.3.5 | bih:BIP78_1623 or spy:SPy_0872 or bcir:C2I06_22655 or paee:R70331_06225 | -
Deoxyguanosine 5'-Triphosphate:Dna Deoxynucleotidyltransferase (Dna-Directed) | PPi => dGTP | cytosol | 2.7.7.7 | mcom:NCTC10178_00410 or spy:SPy_1407 or spy:SPy_1961 or spy:SPy_1284 or spz:M5005_Spy1582 or spy:SPy_1364 or kbs:EPA93_43445 or spy:SPy_0003 or epo:Epro_0972 or rrs:RoseRS_1899 or spy:SPy_0185 or spy:SPy_0400 | -
Adenylate Cyclase, Nucleus | ATP => cAMP + PPi + H+ | cytosol | 4.6.1.1 | ter:Tery_3412 or bof:FQV39_14950 or len:LEP3755_10520 or lil:LA_4008 or aba:Acid345_2395 or lfs:HFV01_24045 or lfs:HFV01_26090 or dfl:DFE_0830 | -
Guanylate Cyclase, Nucleus | GTP => cGMP + PPi + H+ | cytosol | 4.6.1.1, 4.6.1.2 | ter:Tery_3412 or bof:FQV39_14950 or len:LEP3755_10520 or lil:LA_4008 or aba:Acid345_2395 or lfs:HFV01_24045 or lfs:HFV01_26090 or dfl:DFE_0830 | -
Gtp Diphosphokinase | ATP + GTP <=> AMP + 2 H+ + Guanosine 5'-triphosphate,3'-diphosphate | cytosol | 2.7.6.5 | lai:LAC30SC_07970 or spz:M5005_Spy0679 or spy:SPy_1125 or spy:SPy_1981 | -
Guanosine-5'-Triphosphate,3'-Diphosphate Pyrophosphatase | Guanosine 5'-triphosphate,3'-diphosphate + H2O => Guanosine 3',5'-bis(diphosphate) + Phosphate + H+ | cytosol | 3.6.1.11, 3.6.1.40 | tav:G4V39_10830 | -
Guanosine-3',5'-bis(diphosphate) 3'-pyrophosphohydrolase | H2O + Guanosine 3',5'-bis(diphosphate) => PPi + GDP | cytosol | 3.1.7.2 | spy:SPy_1981 | -
ATP:carbamate phosphotransferase | ADP + 2 H+ + Carbamoylphosphate => ATP + CO2 + NH3 | cytosol | 2.7.2.2 | spy:SPy_1541 | -
3.6.4.9-RXN | H2O + ATP => ADP + Phosphate + H+ | cytosol | 3.6.1.15, 3.6.1.3, 3.6.1.5 | saf:SULAZ_1426 or asan:AWM72_03570 or spz:M5005_Spy1405 or smeg:C770_GR4pA158 | -
Phosphoribosylaminoimidazole-Succinocarboxamide Synthetase | 5'-Phosphoribosyl-4-carboxy-5-aminoimidazole + ATP + L-Aspartate => ADP + Phosphate + 2 H+ + SAICAR | cytosol | 6.3.2.6 | spy:SPy_0024 | -
6-N-(1,2-Dicarboxyethyl)Amp Amp-Lyase | SAICAR <=> Fumarate + AICAR | cytosol | 4.3.2.2 | spy:SPy_0036 | -
6-N-(1,2-dicarboxyethyl)AMP AMP-lyase | Adenylosuccinate <=> AMP + Fumarate | cytosol | 4.3.2.2 | spy:SPy_0036 | -
10-Formyltetrahydrofolate:5'-phosphoribosyl-5-amino-4- | 10-Formyltetrahydrofolate + AICAR <=> FAICAR + Tetrahydrofolate | cytosol | 2.1.2.3 | spz:M5005_Spy0027 | -
Phosphoribosylglycinamide Formyltransferase | 10-Formyltetrahydrofolate + GAR <=> H+ + Tetrahydrofolate + N-Formyl-GAR | cytosol | 2.1.2.2 | spy:SPy_0028 | -
Phosphoribosylformylglycinamidine Synthase | N-Formyl-GAR + H2O + ATP + L-Glutamine => ADP + Phosphate + L-Glutamate + H+ + 5'-Phosphoribosylformylglycinamidine | cytosol | 6.3.5.3 | spy:SPy_0025 | -
Phosphoribosylformylglycinamidine Cyclo-Ligase | 5'-Phosphoribosylformylglycinamidine + ATP <=> AIR + ADP + Phosphate + H+ | cytosol | 6.3.3.1 | spy:SPy_0027 or bpro:PMF13cell1_05378 | -
5-Amino-1-(5-Phospho-D-Ribosyl)Imidazole:Carbon-Dioxide Ligase (Adp-Forming) | ATP + H2CO3 + AIR => 5-phosphoribosyl-5-carboxyaminoimidazole + ADP + Phosphate + 2 H+ | cytosol | 6.3.4.18 | spya:A20_0064 | -
IMP 1,2-hydrolase (decyclizing) | FAICAR => H2O + IMP | cytosol | 2.1.2.3, 3.5.4.10 | spz:M5005_Spy0027 | -
IMP dehydrogenase | IMP + H2O + NAD <=> XMP + NADH + H+ | cytosol | 1.1.1.205 | spy:SPy_2206 or hwa:HQ_2382A | -
Xanthosine 5'-Phosphate Phosphohydrolase | H2O + XMP => Xanthosine + Phosphate | cytosol | 3.1.3.5 | bih:BIP78_1623 or spy:SPy_0872 or bcir:C2I06_22655 or paee:R70331_06225 | -
Gmp Synthetase | ATP + NH3 + XMP => PPi + AMP + 3 H+ + GMP | cytosol | 6.3.4.1, 6.3.5.2 | spy:SPy_1204 | -
Guanylate Kinase | GMP + ATP + H+ <=> GDP + ADP | cytosol | 2.7.4.8 | spy:SPy_1632 | -
5'-AMP nucleotidase | H2O + GMP <=> Guanosine + Phosphate | cytosol | 3.1.3.5 | bih:BIP78_1623 or spy:SPy_0872 or bcir:C2I06_22655 or paee:R70331_06225 | -
Inosine-5'-Phosphate:Nadp+ Oxidoreductase (Aminating) | NADPH + 2 H+ + GMP => NADP + NH3 + IMP | cytosol | 1.6.6.8, 1.7.1.7 | spy:SPy_1135 | -
5'-AMP nucleotidase | H2O + IMP <=> Inosine + Phosphate | cytosol | 3.1.3.5, 3.1.3.99 | bih:BIP78_1623 or spy:SPy_0872 or bcir:C2I06_22655 or paee:R70331_06225 | -
ADENYLOSUCCINATE-SYNTHASE-RXN | GTP + L-Aspartate + IMP => Phosphate + GDP + 2 H+ + Adenylosuccinate | cytosol | 6.3.4.4 | spy:SPy_0160 | -
GMP synthase | H2O + ATP + L-Glutamine + XMP => PPi + AMP + L-Glutamate + 3 H+ + GMP | cytosol | 6.3.5.2 | spy:SPy_1204 | -
AMP polynucleotidylexotransferase | PPi => ATP | cytosol | 2.7.7.19, 2.7.7.48, 2.7.7.6 | spy:SPy_0099 or spy:SPy_0080 or spy:SPy_1630 or spy:SPy_0098 or coo:CCU_27490 or spy:SPy_1895 | -
Gtp:Rna Guanylyltransferase (Dna-Directed) | PPi => GTP | cytosol | 2.7.7.48, 2.7.7.6 | spy:SPy_0099 or spy:SPy_0080 or spy:SPy_1630 or spy:SPy_0098 or coo:CCU_27490 or spy:SPy_1895 | -
5'-Nucleotidase | H2O + AMP => Adenosine + Phosphate | cytosol | 3.1.3.5 | bih:BIP78_1623 or spy:SPy_0872 or bcir:C2I06_22655 or paee:R70331_06225 | -
Purine Nucleoside Phosphorylase | Phosphate + Adenosine <=> Adenine + Ribose 1-phosphate | cytosol | 2.4.2.1 | spy:SPy_0892 or spy:SPy_0894 | -
Deoxyadenosine:orthophosphate ribosyltransferase | Adenine + deoxyribose-1-phosphate => Phosphate + Deoxyadenosine | cytosol | 2.4.2.1 | spy:SPy_0892 or spy:SPy_0894 | -
ATP:deoxyadenosine 5'-phosphotransferase | Deoxyadenosine + ATP <=> dAMP + ADP + H+ | cytosol | 2.7.1.76 | ldb:Ldb2196 | -
2'-Deoxyadenosine 5'-monophosphate phosphohydrolase | H2O + dAMP => Phosphate + Deoxyadenosine | cytosol | 3.1.3.5 | bih:BIP78_1623 or spy:SPy_0872 or bcir:C2I06_22655 or paee:R70331_06225 | -
ADENPRIBOSYLTRAN-RXN | PRPP + Adenine => PPi + AMP + H+ | cytosol | 2.4.2.7, 2.4.2.8 | spy:SPy_0927 or spz:M5005_Spy0012 or syf:Synpcc7942_2454 | -
Inosine:Phosphate Alpha-D-Ribosyltransferase | HYXN + Ribose 1-phosphate => Phosphate + Inosine | cytosol | 2.4.2.1, 2.4.2.15 | spy:SPy_0892 or spy:SPy_0894 | -
Xanthosine:Orthophosphate Ribosyltransferase | XAN + Ribose 1-phosphate => Phosphate + Xanthosine | cytosol | 2.4.2.-, 2.4.2.1 | spy:SPy_0892 or spy:SPy_0894 | -
Purine Nucleoside Phosphorylase | Guanine + Ribose 1-phosphate => Phosphate + Guanosine | cytosol | 2.4.2.1, 2.4.2.15 | spy:SPy_0892 or spy:SPy_0894 | -
APS:ATP adenylyltransferase | ATP + APS => AppppA + Sulfate + H+ | cytosol | 2.7.7.53 | erd:G7062_09790 or cef:CE0265 | -
ADP:ATP adenylyltransferase | ATP + ADP => Phosphate + H+ + AppppA | cytosol | 2.7.7.53 | erd:G7062_09790 or cef:CE0265 | -
Urate,Nadh:Oxygen Oxidoreductase (5-Hydroxyisourate Forming) | Urate + NADH + O2 + H+ => 5-Hydroxyisourate + H2O + NAD | cytosol | 1.14.13.113 | kgy:EHF36_08190 | -
Glutamine Ribosylpyrophosphate 5-Phosphate Amidotransferase | H2O + L-Glutamine + PRPP => PPi + L-Glutamate + H+ + 5-Phosphoribosylamine | cytosol | 2.4.2.14 | spy:SPy_0026 | -
Phosphoribosylglycinamide Synthetase | 5-Phosphoribosylamine + ATP + Glycine => GAR + ADP + Phosphate + H+ | cytosol | 6.3.4.13 | spy:SPy_0032 | -
XTP pyrophosphohydrolase | XTP + H2O => PPi + 2 H+ + XMP | cytosol | 3.6.1.-, 3.6.1.19, 3.6.1.66 | ntr:B0W44_04475 or spy:SPy_0362 | -
GTP diphosphohydrolase (diphosphate-forming) | H2O + GTP => PPi + 2 H+ + GMP | cytosol | 3.6.1.19, 3.6.1.8 | ntr:B0W44_04475 or spy:SPy_0362 | -
2',3'-Cyclic GMP 3'-nucleotidohydrolase | 2',3'-Cyclic GMP + H2O <=> Gp + H+ | cytosol | 3.1.4.16 | bcir:C2I06_22655 | -
3'-nucleotidase (GMP) | H2O + Gp => Phosphate + Guanosine | cytosol | 3.1.3.6 | bcir:C2I06_22655 | -
2',3'-Cyclic AMP 3'-nucleotidohydrolase | 2',3'-Cyclic AMP + H2O <=> 3'-AMP + H+ | cytosol | 3.1.4.16 | bcir:C2I06_22655 | -
3'-Adenosine monophosphate phosphohydrolase | H2O + 3'-AMP => Phosphate + Adenosine | cytosol | 3.1.3.6 | bcir:C2I06_22655 | -
Deoxyguanosine:orthophosphate ribosyltransferase | Guanine + deoxyribose-1-phosphate => Phosphate + Deoxyguanosine | cytosol | 2.4.2.1, 2.4.2.4 | spy:SPy_0892 or spy:SPy_0894 | -
Deoxyinosine:orthophosphate ribosyltransferase | HYXN + deoxyribose-1-phosphate => Deoxyinosine + Phosphate | cytosol | 2.4.2.1, 2.4.2.4 | spy:SPy_0892 or spy:SPy_0894 | -
ATP:IDP phosphotransferase | ATP + IDP <=> ADP + ITP | cytosol | 2.7.4.6 | sds:SDEG_1223 or spg:SpyM3_0584 | -
Inosine 5'-triphosphate pyrophosphohydrolase | H2O + ITP => PPi + 2 H+ + IMP | cytosol | 3.6.1.-, 3.6.1.19, 3.6.1.8 | ntr:B0W44_04475 or spy:SPy_0362 | -
ATP:ADP phosphatransferase | => | several | - | sds:SDEG_1223 or spg:SpyM3_0584 | - Closed in the default model.
Gdp Phosphotransferase | ATP + GDP <=> ADP + GTP | cytosol | 2.7.4.6 | sds:SDEG_1223 or spg:SpyM3_0584 | -
Atp:Didp Phosphotransferase | dIDP + ATP <=> dITP + ADP | cytosol | 2.7.4.6 | sds:SDEG_1223 or spg:SpyM3_0584 | -
2'-Deoxyinosine-5'-triphosphate pyrophosphohydrolase | dITP + H2O => dIMP + PPi + 2 H+ | cytosol | 3.6.1.-, 3.6.1.19 | ntr:B0W44_04475 or spy:SPy_0362 | -
Xmp:Pyrophosphate Phosphoribosyltransferase | PRPP + XAN => PPi + H+ + XMP | cytosol | 2.4.2.22, 2.4.2.8 | spy:SPy_1136 or spz:M5005_Spy0012 or pchi:PC41400_10305 | -
Diphosphate 5-Phospho-Alpha-D-Ribosyltransferase | PRPP + Guanine => PPi + H+ + GMP | cytosol | 2.4.2.22, 2.4.2.7, 2.4.2.8 | spy:SPy_1136 or spy:SPy_0927 or spz:M5005_Spy0012 or syf:Synpcc7942_2454 or pchi:PC41400_10305 | -
1-(5'-Phosphoribosyl)-5-Amino-4-Imidazolecarboxamide:Pyrophosphate Phosphoribosyltransferase | 5-Amino-4-imidazolecarboxyamide + PRPP => AICAR + PPi + H+ | cytosol | 2.4.2.7 | spy:SPy_0927 or syf:Synpcc7942_2454 | -
Hypoxanthine Phosphoribosyltransferase | PRPP + HYXN => PPi + H+ + IMP | cytosol | 2.4.2.8 | spz:M5005_Spy0012 | -
Polyribonucleotide:Phosphate Guanylyltransferase | Phosphate => GDP | cytosol | 2.7.7.8 | spy:SPy_1946 or sdq:SDSE167_0266 | -
Polyribonucleotide:Phosphate Adenylyltransferase | Phosphate => ADP | cytosol | 2.7.7.8 | spy:SPy_1946 or sdq:SDSE167_0266 | -
Adenylokinase | ATP + AMP + H+ <=> 2 ADP | cytosol | 2.7.4.3 | spy:SPy_0074 | -
5-carboxyamino-1-(5-phospho-D-ribosyl)imidazole carboxymutase | 5'-Phosphoribosyl-4-carboxy-5-aminoimidazole => H+ + 5-phosphoribosyl-5-carboxyaminoimidazole | cytosol | 5.4.99.18 | spy:SPy_0033 | -

Subsystem: Purine metabolism